One subsystem of RAW264_7 (rutaolta/scientific_python), a genome-scale metabolic model of Mus musculus: 9 reactions and 23 genes.

- Methanol + NAD+ ⇌ Formaldehyde + H+ + NADH in the cytoplasm. Alcohol dehydrogenase (methanol) (EC 1.1.1.244), encoded by (Adh7) or (S0001) or (Adh1 and S0001) or (Adh5) or (S0001) or (Adhfe1) or (S0001 and S0001) or (Ptgr3) or (S0001) or (S0001 and Adh1) or (Ptgr3) or (Adh4) or (Adh1).
- 2 Hydrogen peroxide → 2 H2O + O2 in the peroxisome. Catalase A  peroxisomal (EC 1.11.1.21, 1.11.1.6), encoded by Cat.
- CO2 + H2O ⇌ carbonic acid in the cytoplasm. Carboxylic acid dissociation, encoded by (Ca3) or (Ca12) or (Ca13) or (Ca4) or (Ca7) or (Ca14) or (Ca7) or (Ca12) or (Ca1) or (Ca9) or (Ca2).
- H+ + Bicarbonate ⇌ carbonic acid in the cytoplasm. Carboxylic acid dissociation, no gene assigned.
- H+ + Bicarbonate ⇌ carbonic acid in the mitochondrion. Carboxylic acid dissociation, mitochondrial, no gene assigned.
- CO2 + H2O ⇌ carbonic acid in the mitochondrion. Carboxylic acid dissociation, encoded by (Ca5a) or (Ca5b).
- H2O + Diphosphate → H+ + 2 Phosphate in the endoplasmic_reticulum. Inorganic diphosphatase, endoplasmic reticulum (EC 3.6.1.1), encoded by (G6pc1) or (G6pc3) or (G6pc2).
- H2O + Diphosphate → H+ + 2 Phosphate in the nucleus. Inorganic diphosphatase, nuclear (EC 3.6.1.1), no gene assigned.
- Hydrogen peroxide + Methanol → Formaldehyde + 2 H2O in the lysosome. Peroxidase (multiple substrates) (EC 1.11.1.21, 1.11.1.6, 1.11.1.7), encoded by Mpo.

Genes: Adh7, S0001, Adh1, Adh5, Adhfe1, Ptgr3, Adh4, Cat, Ca3, Ca12, Ca13, Ca4, Ca7, Ca14, Ca1, Ca9, Ca2, Ca5a, Ca5b, G6pc1, G6pc3, G6pc2, Mpo

Subsystem: Miscellaneous